Biosynthesis of amino acids - Limnohabitans sp. YIMB22184
KEGG pathway liy01230
Organism: Limnohabitans sp. YIMB22184 (Prokaryotes > Bacteria > Betaproteobacteria > Limnohabitans)
Genes are placed on KEGG's reference pathway by orthology. The organism may not use every step.
Only part of this genome's gene assignments is listed here.
Class: Pathway map

This map presents a modular architecture of the biosynthesis pathways of twenty amino acids, which may be viewed as consisting of the core part and its extensions. The core part is the KEGG module for conversion of three-carbon compounds from glyceraldehyde-3P to pyruvate, together with the pathways around serine and glycine. This KEGG module is the most conserved one in the KEGG MODULE database and is found in almost all the completely sequenced genomes. The extensions are the pathways containing the reaction modules RM001, RM033, RM032, and RM002 for biosynthesis of branched-chain amino acids (left) and basic amino acids (bottom), and the pathways for biosynthesis of histidine and aromatic amino acids (top right). It is interesting to note that the so-called essential amino acids that cannot be synthesized in human and other organisms generally appear in these extensions. Furthermore, the bottom extension of basic amino acids appears to be most divergent containing multiple pathways for lysine biosynthesis and multiple gene sets for arginine biosynthesis.

Arginine biosynthesis, ornithine => arginine (module M00844, partly present):
1. Carbamoyl phosphate + L-Ornithine => L-Citrulline. Carbamoyl phosphate + L-Ornithine <=> Orthophosphate + L-Citrulline (R01398, EC 2.1.3.3). Catalysed by ornithine carbamoyltransferase: argF (ACHEXL_09480).
2. L-Citrulline + L-Aspartate => N-(L-Arginino)succinate. ATP + L-Citrulline + L-Aspartate <=> AMP + Diphosphate + N-(L-Arginino)succinate (R01954, EC 6.3.4.5). Catalysed by argininosuccinate synthase: argG (ACHEXL_03290).
3. N-(L-Arginino)succinate => L-Arginine + Fumarate. Reaction R01086.

Further reactions:
* Pyruvate => (S)-2-Acetolactate. (S)-2-Acetolactate + CO2 <=> 2 Pyruvate (R00226, EC 2.2.1.6). Catalysed by acetolactate synthase I/II/III large subunit: ACHEXL_04160; acetolactate synthase I/III small subunit: ilvN (ACHEXL_04165).
* 2-Oxobutanoate => (S)-2-Aceto-2-hydroxybutanoate. Pyruvate + 2-Oxobutanoate <=> (S)-2-Aceto-2-hydroxybutanoate + CO2 (R08648, EC 2.2.1.6). Catalysed by acetolactate synthase I/II/III large subunit: ACHEXL_04160; acetolactate synthase I/III small subunit: ilvN.
* (2S,4S)-4-Hydroxy-2,3,4,5-tetrahydrodipicolinate => 2,3,4,5-Tetrahydrodipicolinate. 2,3,4,5-Tetrahydrodipicolinate + NAD+ + H2O <=> (2S,4S)-4-Hydroxy-2,3,4,5-tetrahydrodipicolinate + NADH + H+ (R04198, EC 1.17.1.8). Catalysed by 4-hydroxy-tetrahydrodipicolinate reductase: dapB (ACHEXL_00415).
* (2S,4S)-4-Hydroxy-2,3,4,5-tetrahydrodipicolinate => 2,3,4,5-Tetrahydrodipicolinate. 2,3,4,5-Tetrahydrodipicolinate + NADP+ + H2O <=> (2S,4S)-4-Hydroxy-2,3,4,5-tetrahydrodipicolinate + NADPH + H+ (R04199, EC 1.17.1.8). Catalysed by 4-hydroxy-tetrahydrodipicolinate reductase: dapB.
* 2,3,4,5-Tetrahydrodipicolinate => N-Succinyl-2-L-amino-6-oxoheptanedioate. Succinyl-CoA + 2,3,4,5-Tetrahydrodipicolinate + H2O <=> CoA + N-Succinyl-2-L-amino-6-oxoheptanedioate (R04365, EC 2.3.1.117). Catalysed by 2,3,4,5-tetrahydropyridine-2,6-dicarboxylate N-succinyltransferase: dapD (ACHEXL_13440).
* N-Acetyl-L-glutamate => N-Acetyl-L-glutamate 5-phosphate. ATP + N-Acetyl-L-glutamate <=> ADP + N-Acetyl-L-glutamate 5-phosphate (R02649, EC 2.7.2.8). Catalysed by acetylglutamate kinase: argB (ACHEXL_00940).
* 2-Dehydro-3-deoxy-D-arabino-heptonate 7-phosphate => 3-Dehydroquinate. 2-Dehydro-3-deoxy-D-arabino-heptonate 7-phosphate <=> 3-Dehydroquinate + Orthophosphate (R03083, EC 4.2.3.4). Catalysed by 3-dehydroquinate synthase: aroB (ACHEXL_01460).
* D-Glyceraldehyde 3-phosphate <=> 3-Phospho-D-glyceroyl phosphate. D-Glyceraldehyde 3-phosphate + Orthophosphate + NAD+ <=> 3-Phospho-D-glyceroyl phosphate + NADH + H+ (R01061, EC 1.2.1.12). Catalysed by glyceraldehyde 3-phosphate dehydrogenase (phosphorylating): gap (ACHEXL_13820).
* 3-Phospho-D-glycerate <=> 2-Phospho-D-glycerate. 2-Phospho-D-glycerate <=> 3-Phospho-D-glycerate (R01518, EC 5.4.2.11). Catalysed by 2,3-bisphosphoglycerate-dependent phosphoglycerate mutase: gpmA (ACHEXL_02115).
* Phosphoenolpyruvate => Pyruvate. ATP + Pyruvate <=> ADP + Phosphoenolpyruvate (R00200, EC 2.7.1.40). Catalysed by pyruvate kinase: pyk (ACHEXL_00160).
* L-Threonine => 2-Oxobutanoate. L-Threonine <=> 2-Oxobutanoate + Ammonia (R00996, EC 4.3.1.19). Catalysed by threonine dehydratase: ilvA (ACHEXL_01185).
* L-Methionine => S-Adenosyl-L-methionine. Orthophosphate + Diphosphate + S-Adenosyl-L-methionine <=> ATP + L-Methionine + H2O (R00177, EC 2.5.1.6). Catalysed by S-adenosylmethionine synthetase: metK (ACHEXL_03420).
* Chorismate => Anthranilate. Chorismate + Ammonia <=> Anthranilate + Pyruvate + H2O (R00985, EC 4.1.3.27). Catalysed by anthranilate synthase component I: trpE (ACHEXL_11900).
* Chorismate => Anthranilate. Chorismate + L-Glutamine <=> Anthranilate + Pyruvate + L-Glutamate (R00986, EC 4.1.3.27). Catalysed by anthranilate synthase component I: trpE.
* (R)-2-Methylmalate => 2-Methylmaleate. (R)-2-Methylmalate <=> 2-Methylmaleate + H2O (R03896, EC 4.2.1.35). Catalysed by 3-isopropylmalate/(R)-2-methylmalate dehydratase small subunit: leuD (ACHEXL_09600).
* 2-Methylmaleate => D-erythro-3-Methylmalate. 2-Methylmaleate + H2O <=> D-erythro-3-Methylmalate (R03898, EC 4.2.1.35). Catalysed by 3-isopropylmalate/(R)-2-methylmalate dehydratase small subunit: leuD.
* D-erythro-3-Methylmalate => 2-Oxobutanoate. 2-Oxobutanoate + CO2 + NADH + H+ <=> D-erythro-3-Methylmalate + NAD+ (R00994, EC 1.1.1.85). Catalysed by 3-isopropylmalate dehydrogenase: leuB (ACHEXL_09605).
* Phenylpyruvate => L-Phenylalanine. L-Phenylalanine + 2-Oxoglutarate <=> Phenylpyruvate + L-Glutamate (R00694, EC 2.6.1.9). Catalysed by histidinol-phosphate aminotransferase: hisC (ACHEXL_01575).
* 3-(4-Hydroxyphenyl)pyruvate => L-Tyrosine. L-Tyrosine + 2-Oxoglutarate <=> 3-(4-Hydroxyphenyl)pyruvate + L-Glutamate (R00734, EC 2.6.1.9). Catalysed by histidinol-phosphate aminotransferase: hisC.
* Citrate <=> Isocitrate (R01324, EC 4.2.1.3). Catalysed by aconitate hydratase 2 / 2-methylisocitrate dehydratase: acnB (ACHEXL_09535).
* O-Acetyl-L-serine + Hydrogen sulfide => L-Cysteine. O-Acetyl-L-serine + Hydrogen sulfide <=> L-Cysteine + Acetate (R00897, EC 2.5.1.47). Catalysed by cysteine synthase: cysK (ACHEXL_11200).
* 3-(Imidazol-4-yl)-2-oxopropyl phosphate => L-Histidinol phosphate. L-Histidinol phosphate + 2-Oxoglutarate <=> 3-(Imidazol-4-yl)-2-oxopropyl phosphate + L-Glutamate (R03243, EC 2.6.1.9). Catalysed by histidinol-phosphate aminotransferase: hisC.
* alpha-Isopropylmalate => (2R,3S)-3-Isopropylmalate. (2R,3S)-3-Isopropylmalate <=> alpha-Isopropylmalate (R10170, EC 4.2.1.33). Catalysed by 3-isopropylmalate/(R)-2-methylmalate dehydratase small subunit: leuD.
* (2R,3S)-3-Isopropylmalate => 4-Methyl-2-oxopentanoate. (2R,3S)-3-Isopropylmalate + NAD+ <=> 4-Methyl-2-oxopentanoate + CO2 + NADH + H+ (R10052, EC 1.1.1.85). Catalysed by 3-isopropylmalate dehydrogenase: leuB.
* L-Serine => Pyruvate. L-Serine <=> Pyruvate + Ammonia (R00220, EC 4.3.1.19). Catalysed by threonine dehydratase: ilvA.
* O-Phospho-L-serine => L-Cysteine. O-Phospho-L-serine + Hydrogen sulfide <=> L-Cysteine + Orthophosphate (R07274, EC 2.5.1.47). Catalysed by cysteine synthase: cysK.
* O-Acetyl-L-serine => S-Sulfo-L-cysteine. O-Acetyl-L-serine + Thiosulfate <=> S-Sulfo-L-cysteine + Acetate (R03132, EC 2.5.1.144). Catalysed by S-sulfo-L-cysteine synthase (O-acetyl-L-serine-dependent): cysM (ACHEXL_09930).
* L-Histidinol => L-Histidine. L-Histidinol + 2 NAD+ + H2O <=> L-Histidine + 2 NADH + 2 H+ (R01158, EC 1.1.1.23). Catalysed by histidinol dehydrogenase: hisD (ACHEXL_01570).

Modules complete in this genome:
* Citrate cycle, first carbon oxidation, oxaloacetate => 2-oxoglutarate (M00010)
* Isoleucine biosynthesis, threonine => 2-oxobutanoate => isoleucine (M00570)
